# Cardiolipin Biosynthesis CL(13:0/i-14:0/18:0/20:0) (SMP0624748)

Organism: Rattus norvegicus
Category: Metabolite Pathway / Metabolic
Propagated by homology from SMP0197456

## Description
Cardiolipin (CL) is an important component of the inner mitochondrial membrane where it constitutes about 20% of the total lipid composition. It is essential for the optimal function of numerous enzymes that are involved in mitochondrial energy metabolism (Wikipedia). Cardiolipin biosynthesis occurs mainly in the mitochondria, but there also exists an alternative synthesis route for CDP-diacylglycerol that takes place in the endoplasmic reticulum. This second route may supplement this pathway. All membrane-localized enzymes are coloured dark green in the image. First, dihydroxyacetone phosphate (or glycerone phosphate) from glycolysis is used by the cytosolic enzyme glycerol-3-phosphate dehydrogenase [NAD(+)] to synthesize sn-glycerol 3-phosphate. Second, the mitochondrial outer membrane enzyme glycerol-3-phosphate acyltransferase esterifies an acyl-group to the sn-1 position of sn-glycerol 3-phosphate to form 1-acyl-sn-glycerol 3-phosphate (lysophosphatidic acid or LPA). Third, the enzyme 1-acyl-sn-glycerol-3-phosphate acyltransferase converts LPA into phosphatidic acid (PA or 1,2-diacyl-sn-glycerol 3-phosphate) by esterifying an acyl-group to the sn-2 position of the glycerol backbone. PA is then transferred to the inner mitochondrial membrane to continue cardiolipin synthesis. Fourth, magnesium-dependent phosphatidate cytidylyltransferase catalyzes the conversion of PA into CDP-diacylglycerol. Fifth, CDP-diacylglycerol--glycerol-3-phosphate 3-phosphatidyltransferase synthesizes phosphatidylglycerophosphate (PGP). Sixth, phosphatidylglycerophosphatase and protein-tyrosine phosphatase dephosphorylates PGP to form phosphatidylglycerol (PG). Last, cardiolipin synthase catalyzes the synthesis of cardiolipin by transferring a phosphatidyl group from a second CDP-diacylglycerol to PG. It requires a divalent metal cation cofactor.

## References
PMID 15057822, PMID 22673903, PMID 15489334, PMID 15632090